One subsystem of AGORA2 Escherichia coli KTE63, a genome-scale metabolic model of Escherichia coli KTE63, version 2.01: 20 reactions and 17 genes.

1. 1-deoxy-D-xylulose 5-phosphate synthase, EC 4.1.3.37
   Glyceraldehyde 3-phosphate + H+ + Pyruvate => CO2 + 1-deoxy-D-xylulose 5-phosphate  (cytosol)
   Genes: 1182670.3.1189.peg
   MetaNetX MNXR55306

2. 1-deoxy-D-xylulose reductoisomerase, reversible, EC 1.1.1.267
   1-deoxy-D-xylulose 5-phosphate + H+ + NADPH <=> 2-C-methyl-D-erythritol 4-phosphate + NADP+  (cytosol)
   Genes: A1SY_RS18900 or WP_000811913.1
   MetaNetX MNXR1818

3. 2-C-methyl-D-erythritol 4-phosphate cytidylyltransferase, EC 2.7.7.60
   2-C-methyl-D-erythritol 4-phosphate + CTP + H+ => 4-(cytidine 5-diphospho)-2-C-methyl-D-erythritol + Diphosphate  (cytosol)
   Genes: A1SY_RS06205 or WP_000246149.1
   MetaNetX MNXR69431

4. 4-(cytidine 5-diphospho)-2-C-methyl-D-erythritol kinase, EC 2.7.1.148
   4-(cytidine 5-diphospho)-2-C-methyl-D-erythritol + ATP => 2-phospho-4-(cytidine 5-diphospho)-2-C-methyl-D-erythritol + ADP + H+  (cytosol)
   Genes: A1SY_RS13350
   MetaNetX MNXR1102

5. 2-C-methyl-D-erythritol 2,4-cyclodiphosphate synthase, EC 4.6.1.12
   2-phospho-4-(cytidine 5-diphospho)-2-C-methyl-D-erythritol => 2-C-methyl-D-erythritol 2,4-cyclodiphosphate + CMP  (cytosol)
   Genes: A1SY_RS06210 or WP_001219237.1
   MetaNetX MNXR3474

6. 2C-methyl-D-erythritol 2,4 cyclodiphosphate dehydratase, EC 1.17.7.1
   2-C-methyl-D-erythritol 2,4-cyclodiphosphate + NADH => 1-hydroxy-2-methyl-2-(E)-butenyl 4-diphosphate + H2O + NAD+  (cytosol)
   Genes: A1SY_RS07150
   MetaNetX MNXR55700

7. 1-hydroxy-2-methyl-2-(E)-butenyl 4-diphosphate reductase (dmpp), EC 1.17.1.2
   1-hydroxy-2-methyl-2-(E)-butenyl 4-diphosphate + H+ + NADH => Dimethylallyl diphosphate + H2O + NAD+  (cytosol)
   Genes: A1SY_RS19635 or WP_001166395.1
   MetaNetX MNXR68731

8. Dimethylallyl-diphosphate:aspulvinone-E dimethylallyltransferase
   Aspulvinone E + 2 Dimethylallyl diphosphate <=> Aspulvinone H + 2 Diphosphate  (cytosol)
   Genes: A1SY_RS22085

9. 4-hydroxy-3-methylbut-2-enyl diphosphate reductase (NADP), reversible, EC 1.17.1.2
   1-hydroxy-2-methyl-2-(E)-butenyl 4-diphosphate + H+ + NADPH <=> Dimethylallyl diphosphate + H2O + NADP+  (cytosol)
   Genes: WP_001166395.1 or A1SY_RS19635
   MetaNetX MNXR71767

10. dimethylallyl-diphosphate:leachianone-G 2-dimethylallyltransferase
   Dimethylallyl diphosphate + Leachianone G <=> Diphosphate + Sophoraflavanone G  (cytosol)
   Genes: A1SY_RS21065

11. dimethylallyl-diphosphate:naringenin 8-dimethylallyltransferase
   Dimethylallyl diphosphate + Naringenin <=> Flavaprenin + Diphosphate  (cytosol)
   Genes: WP_001305044.1 or A1SY_RS22705

12. 1-hydroxy-2-methyl-2-(E)-butenyl 4-diphosphate reductase (ipdp), EC 1.17.1.2
   1-hydroxy-2-methyl-2-(E)-butenyl 4-diphosphate + H+ + NADH => H2O + Isopentenyl diphosphate + NAD+  (cytosol)
   Genes: WP_001166395.1 or A1SY_RS19635
   MetaNetX MNXR55660

13. geranylgeranyltranstransferase, EC 2.5.1.81
   2-trans,6-trans,10-trans-geranylgeranyl diphosphate(3-) + Isopentenyl diphosphate => all-trans-Pentaprenyl diphosphate + Diphosphate  (cytosol)
   Genes: A1SY_RS03520
   MetaNetX MNXR71442

14. trans-pentaprenyltranstransferase, EC 2.5.1.90
   Isopentenyl diphosphate + all-trans-Pentaprenyl diphosphate => all-trans-Hexaprenyl diphosphate + Diphosphate  (cytosol)
   Genes: A1SY_RS03520
   MetaNetX MNXR74519

15. trans-hexaprenyltranstransferase, EC 2.5.1.30
   all-trans-Hexaprenyl diphosphate + Isopentenyl diphosphate => all-trans-Heptaprenyl diphosphate + Diphosphate  (cytosol)
   Genes: A1SY_RS03520
   MetaNetX MNXR69238

16. all-trans-Heptaprenyltransferase, EC 2.5.1.90
   all-trans-Heptaprenyl diphosphate + Isopentenyl diphosphate => all-trans-Octaprenyl diphosphate + Diphosphate  (cytosol)
   Genes: A1SY_RS03520
   MetaNetX MNXR74518

17. prenyl transferase, EC 2.5.1.30
   Farnesyl diphosphate + 4 Isopentenyl diphosphate => all-trans-Heptaprenyl diphosphate + 4 Diphosphate  (cytosol)

18. isopentenyl-diphosphateNAD(P)+ oxidoreductase, EC 1.17.1.2
   1-hydroxy-2-methyl-2-(E)-butenyl 4-diphosphate + H+ + NADPH => H2O + Isopentenyl diphosphate + NADP+  (cytosol)
   Genes: A1SY_RS19635 or WP_001166395.1
   MetaNetX MNXR57060

19. S-prenyl-L-cysteine:oxygen oxidoreductase
   H2O + O2 + Prenyl-L-cysteine => L-cysteine + Hydrogen peroxide + Prenal  (cytosol)
   Genes: WP_001443156.1

20. solanesyl-diphosphate:4-hydroxybenzoate nonaprenyltransferase
   4-hydroxybenzoate + all-trans-Nonaprenyl diphosphate; solanesyl diphosphate <=> Nonaprenyl-4-hydroxybenzoate + Diphosphate  (cytosol)
   Genes: A1SY_RS22085

Genes: A1SY_RS13350, A1SY_RS22085, A1SY_RS19635, WP_001166395.1, A1SY_RS18900, WP_000811913.1, 1182670.3.1189.peg, A1SY_RS03520, A1SY_RS21065, A1SY_RS07150, A1SY_RS06210, WP_001219237.1, A1SY_RS06205, WP_000246149.1, WP_001305044.1, A1SY_RS22705, WP_001443156.1

Subsystem: Terpenoid backbone biosynthesis